EMBL GEMs Acidobacterium capsulatum ATCC 51196: Xylan Metabolism
Organism: Acidobacterium capsulatum ATCC 51196
6 reactions and 4 genes.
The model file names no subsystems; reactions are grouped by the subsystem or pathway that their identifiers have in BiGG, VMH, KEGG or MetaCyc, so a group may be only a fragment of its pathway.

reaction | equation | compartment | EC | gene rule | PMID
GLCURS1: Alpha-glucuronidase, de-branching xylan | H2O + Xylan (4 backbone units, 1 glcur side chain) <=> D-Glucuronate + Xylotetraose | cytosol | - | WP_015897501.1 | -
XYLOS1: Exo-xylosidase | 3 H2O + Xylotetraose <=> 4 D-Xylose | cytosol | - | WP_015897207.1 or WP_015897500.1 | -
XYLOS2: Exo-xylosidase | 2 H2O + Xylotriose <=> 3 D-Xylose | cytosol | - | WP_015897207.1 or WP_015897500.1 | -
XYLOS3: Exo-xylosidase | H2O + Xylobiose <=> 2 D-Xylose | cytosol | - | WP_015897207.1 or WP_015897500.1 | -
XYL2e: Xylanase (endo-acting) (extracellular) | H2O + Xylan (12 backbone units, 3 glcur side chain) => Xylan (4 backbone units, 1 glcur side chain) + Xylan (8 backbone units, 2 glcur side chain) | extracellular space | - | WP_012680548.1 | -
XYLe: Xylanase (endo-acting) (extracellular) | H2O + Xylan (8 backbone units, 2 glcur side chain) => 2 Xylan (4 backbone units, 1 glcur side chain) | extracellular space | - | WP_012680548.1 | -